SRR9220747.asm1 (Gibbons-Lab/2021_microbiome_course_data): Anaplerotic Reactions
Organism: an organism or community that the file does not name
3 reactions and 4 genes.
The model file names no subsystems; reactions are grouped by the subsystem or pathway that their identifiers have in BiGG, VMH, KEGG or MetaCyc, so a group may be only a fragment of its pathway.

- H2O + Diphosphate => H+ + 2 Phosphate in the cytosol. Inorganic diphosphatase (EC 3.6.1.1), encoded by k141_16_66 or k141_33_196 or k141_33_396.
- H2O + Inorganic triphosphate => H+ + Phosphate + Diphosphate in the cytosol. Inorganic triphosphatase (EC 3.6.1.25), encoded by k141_33_196.
- CO2 + H2O + Phosphoenolpyruvate => H+ + Oxaloacetate + Phosphate in the cytosol. Phosphoenolpyruvate carboxylase (EC 4.1.1.31), encoded by k141_23_47.

Genes: k141_16_66, k141_33_196, k141_33_396, k141_23_47